Riboflavin metabolism - Heyndrickxia coagulans 36D1
KEGG pathway bag00740
Organism: Heyndrickxia coagulans 36D1 (Prokaryotes > Bacteria > Bacilli > Heyndrickxia)
Derived from the reference map by orthology, which does not show that the pathway is active here.
Class: Metabolism > Metabolism of cofactors and vitamins

Riboflavin biosynthesis, plants and bacteria, GTP => riboflavin/FMN/FAD (module M00125, complete in this genome):
1) GTP => 2,5-Diamino-6-(5-phospho-D-ribosylamino)pyrimidin-4(3H)-one. GTP + 4 H2O <=> Formate + 2,5-Diamino-6-(5-phospho-D-ribosylamino)pyrimidin-4(3H)-one + 2 Orthophosphate (R00425, EC 3.5.4.25). Catalysed by 3,4-dihydroxy 2-butanone 4-phosphate synthase / GTP cyclohydrolase II: Bcoa_1301.
2) 2,5-Diamino-6-(5-phospho-D-ribosylamino)pyrimidin-4(3H)-one => 5-Amino-6-(5'-phosphoribosylamino)uracil. 2,5-Diamino-6-(5-phospho-D-ribosylamino)pyrimidin-4(3H)-one + H2O <=> 5-Amino-6-(5'-phosphoribosylamino)uracil + Ammonia (R03459, EC 3.5.4.26). Catalysed by diaminohydroxyphosphoribosylaminopyrimidine deaminase / 5-amino-6-(5-phosphoribosylamino)uracil reductase: Bcoa_1299.
3) 5-Amino-6-(5'-phosphoribosylamino)uracil => 5-Amino-6-(5'-phospho-D-ribitylamino)uracil. 5-Amino-6-(5'-phospho-D-ribitylamino)uracil + NADP+ <=> 5-Amino-6-(5'-phosphoribosylamino)uracil + NADPH + H+ (R03458, EC 1.1.1.193). Catalysed by diaminohydroxyphosphoribosylaminopyrimidine deaminase / 5-amino-6-(5-phosphoribosylamino)uracil reductase: Bcoa_1299.
4) 5-Amino-6-(5'-phospho-D-ribitylamino)uracil => 5-Amino-6-(1-D-ribitylamino)uracil. 5-Amino-6-(5'-phospho-D-ribitylamino)uracil + H2O <=> 5-Amino-6-(1-D-ribitylamino)uracil + Orthophosphate (R07280, EC 3.1.3.104). Catalysed by 5-amino-6-(5-phospho-D-ribitylamino)uracil phosphatase: Bcoa_0368.
5) New starting compound: D-Ribulose 5-phosphate => L-3,4-Dihydroxybutan-2-one 4-phosphate. D-Ribulose 5-phosphate <=> L-3,4-Dihydroxybutan-2-one 4-phosphate + Formate (R07281, EC 4.1.99.12). Catalysed by 3,4-dihydroxy 2-butanone 4-phosphate synthase / GTP cyclohydrolase II: Bcoa_1301.
6) 5-Amino-6-(1-D-ribitylamino)uracil + L-3,4-Dihydroxybutan-2-one 4-phosphate => 6,7-Dimethyl-8-(D-ribityl)lumazine. 5-Amino-6-(1-D-ribitylamino)uracil + L-3,4-Dihydroxybutan-2-one 4-phosphate <=> 6,7-Dimethyl-8-(D-ribityl)lumazine + 2 H2O + Orthophosphate (R04457, EC 2.5.1.78). Catalysed by 6,7-dimethyl-8-ribityllumazine synthase: Bcoa_1302.
7) 6,7-Dimethyl-8-(D-ribityl)lumazine => Riboflavin. 2 6,7-Dimethyl-8-(D-ribityl)lumazine <=> Riboflavin + 5-Amino-6-(1-D-ribitylamino)uracil (R00066, EC 2.5.1.9). Catalysed by riboflavin synthase: Bcoa_1300.
8) Riboflavin => FMN. ATP + Riboflavin <=> ADP + FMN (R00549, EC 2.7.1.26). Catalysed by riboflavin kinase / FMN adenylyltransferase: Bcoa_0010.
9) FMN => FAD. ATP + FMN <=> Diphosphate + FAD (R00161, EC 2.7.7.2). Catalysed by riboflavin kinase / FMN adenylyltransferase: Bcoa_0010.

Further reactions:
* FMN => Reduced FMN. Reduced FMN + NADP+ <=> FMN + NADPH + H+ (R05706, EC 1.5.1.38). Catalysed by FMN reductase: Bcoa_0585, Bcoa_1704, Bcoa_2162; FMN reductase (NADPH): Bcoa_1887.
* Dimethylallyl diphosphate => Dimethylallyl phosphate. Dimethylallyl diphosphate + H2O <=> Dimethylallyl phosphate + Orthophosphate (R12896, EC 3.6.1.-). Catalysed by ADP-ribose diphosphatase: Bcoa_2897.
* Prenol => Dimethylallyl phosphate. Prenol + ATP <=> Dimethylallyl phosphate + ADP (R12897, EC 2.7.1.-). Catalysed by hydroxyethylthiazole kinase: Bcoa_3138.

Modules complete in this genome:
* Riboflavin biosynthesis, plants and bacteria, GTP => riboflavin/FMN/FAD (M00125)
